# Non-homologous end-joining - Hydrogenophaga sp. BPS33
KEGG pathway hyn03450
Organism: Hydrogenophaga sp. BPS33 (Prokaryotes > Bacteria > Betaproteobacteria > Hydrogenophaga)
Genes are placed on KEGG's reference pathway by orthology. The organism may not use every step.
Class: Genetic Information Processing > Replication and repair

Genes
- F9K07_18440: Ku protein [K10979]
- ligD (F9K07_18435): DNA ligase D [K01971; EC 6.5.1.1]
